NP_bin_29_pep (JianfengLiu1/Biohydrogen_GEMs_iMeta): Starch and sucrose metabolism
Organism: an organism or community that the file does not name
5 reactions and 4 genes.
The model file names no subsystems; reactions are grouped by the subsystem or pathway that their identifiers have in BiGG, VMH, KEGG or MetaCyc, so a group may be only a fragment of its pathway.

reaction | equation | compartment | EC | gene rule | PMID
Beta-glucosidase | Cellobiose + H2O <=> 2 D-Glucose | cytosol | 3.2.1.21, 3.2.1.74 | NP_bin_29_GM001555 or NP_bin_29_GM001597 | -
Maltose 6  phosphate glucosidase | H2O + Maltose 6'-phosphate <=> D-Glucose 6-phosphate + D-Glucose | cytosol | 3.2.1.122 | - | -
Beta-fructofuranosidase | H2O + Alpha,alpha'-Trehalose 6-phosphate <=> D-Fructose + D-Glucose 6-phosphate | cytosol | - | - | -
MNXR86162 | Maltose + Phosphate => H2O + Maltose 6'-phosphate | cytosol | - | NP_bin_29_GM001478 | -
PGMT_2 | Beta D Glucose 1 phosphate => D-Glucose 6-phosphate | cytosol | - | NP_bin_29_GM000149 | -

Genes: NP_bin_29_GM001555, NP_bin_29_GM001597, NP_bin_29_GM001478, NP_bin_29_GM000149